Glutamate metabolism in Escherichia coli KTE66
Subsystem of AGORA2 Escherichia coli KTE66, a genome-scale metabolic model of Escherichia coli KTE66, version 2.01. It holds 13 reactions and 25 genes.

1. D-Glutamate hydro-lyase (cyclizing) (GLUHL)
   D-Glutamate <=> 5-Oxo-D-proline + H2O  (cytosol)
   Genes: A1U5_RS08610

2. glutamate racemase (GLUR), EC 5.1.1.3
   D-Glutamate <=> L-glutamate  (cytosol)
   Genes: 1182673.3.4774.peg

3. 4-aminobutyrate transaminase (ABTAr), EC 2.6.1.19
   4-Aminobutanoate + 2-Oxoglutarate <=> L-glutamate + Succinic semialdehyde  (cytosol)
   Genes: A1U5_RS15515 or A1U5_RS08190

4. L-Alanine Transaminase (ALATA_L), EC 2.6.1.2
   2-Oxoglutarate + L-alanine <=> L-glutamate + Pyruvate  (cytosol)
   Genes: 1182673.3.2754.peg

5. ATP:L-glutamate 1-phosphotransferase (G1PT)
   ATP + L-glutamate + H+ <=> ADP + L-Glutamyl 1-phosphate  (cytosol)
   Genes: A1U5_RS06865 or WP_000111269.1

6. Glutamine Synthetase (GLNS), EC 6.3.1.2
   ATP + L-glutamate + Ammonium => ADP + L-glutamine + H+ + phosphate  (cytosol)
   Genes: 1182673.3.4669_18.peg

7. glutaminase (GLUN), EC 1.4.1.13, 1.4.7.1, 3.5.1.2, 3.5.1.38, 4.3.3.6, 6.3.4.2, 6.3.5.2, 6.3.5.4, 6.3.5.5
   L-glutamine + H2O => L-glutamate + Ammonium  (cytosol)
   Genes: 1182673.3.1976.peg or 1182673.3.867.peg

8. Glutamate Decarboxylase (GLUDC), EC 4.1.1.15
   L-glutamate + H+ => 4-Aminobutanoate + CO2  (cytosol)
   Genes: (A1U5_RS03190 or A1U5_RS14465) or (WP_000978649.1 or WP_001559776.1)

9. glutamate dehydrogenase (NADP) (GLUDy), EC 1.4.1.4
   L-glutamate + H2O + NADP+ <=> 2-Oxoglutarate + H+ + NADPH + Ammonium  (cytosol)
   Genes: 1182673.3.2184_8.peg

10. L-Glutamate:NADP+ oxidoreductase (transaminating) (GLUOX), EC 1.4.1.13
   2 L-glutamate + NADP+ <=> 2-Oxoglutarate + L-glutamine + H+ + NADPH  (cytosol)
   Genes: (A1U5_RS04665 or A1U5_RS08550) and (A1U5_RS04670 or A1U5_RS06490)

11. glutamate synthase (NADH2) (GLUSx), EC 1.4.1.13
   2-Oxoglutarate + L-glutamine + H+ + NADH => 2 L-glutamate + NAD+  (cytosol)
   Genes: 1182673.3.2966_2.peg or 1182673.3.3164_2.peg or 1182673.3.3474_2.peg or 1182673.3.4004_1.peg or 1182673.3.4005_2.peg

12. 1-pyrroline-5-carboxylate dehydrogenase (P5CD), EC 1.5.1.12
   1-Pyrroline-5-carboxylate + 2 H2O + NAD+ => L-glutamate + H+ + NADH  (cytosol)
   Genes: A1U5_RS16825

13. 1-pyrroline-5-carboxylate dehydrogenase (PUTA3), EC 1.5.1.12
   L-Glutamate 5-semialdehyde + H2O + NAD+ => L-glutamate + 2 H+ + NADH  (cytosol)
   Genes: A1U5_RS16825

Genes: A1U5_RS15515, A1U5_RS08190, 1182673.3.2754.peg, A1U5_RS06865, WP_000111269.1, 1182673.3.4669_18.peg, A1U5_RS03190, A1U5_RS14465, WP_000978649.1, WP_001559776.1, 1182673.3.2184_8.peg, A1U5_RS08610, 1182673.3.1976.peg, 1182673.3.867.peg, A1U5_RS04665, A1U5_RS08550, A1U5_RS04670, A1U5_RS06490, 1182673.3.4774.peg, 1182673.3.2966_2.peg, 1182673.3.3164_2.peg, 1182673.3.3474_2.peg, 1182673.3.4004_1.peg, 1182673.3.4005_2.peg, A1U5_RS16825